# Teichoic acid biosynthesis - Shigella flexneri 8401 (serotype 5b)
KEGG pathway sfv00552
Organism: Shigella flexneri 8401 (serotype 5b) (Prokaryotes > Bacteria > Enterobacteria > Shigella)
Projected from a reference pathway through KEGG orthologs, so not all of it need apply to this organism.
Class: Metabolism > Glycan biosynthesis and metabolism

Teichoic acids (TAs) are a class of cell surface glycopolymers found in the cell wall of Gram-positive bacteria. They are anionic polymers consisting of glycerol phosphate (GroP) or ribitol phosphate (RboP) repeat units linked by phosphodiester bonds. There are two types of teichoic acids: wall teichoic acid (WTA), which is attached to peptidoglycan by a disaccharide linkage unit, and lipoteichoic acid (LTA), which is attached to the plasma membrane by the Glc-DAG anchor. The repat units of both WTA and LTA may further be modified by glycosyl residues and/or D-alanine esters, generating structural variations.

Reactions:
* di-trans,poly-cis-Undecaprenyl diphosphate => di-trans,poly-cis-Undecaprenyl phosphate. di-trans,poly-cis-Undecaprenyl diphosphate + H2O <=> di-trans,poly-cis-Undecaprenyl phosphate + Orthophosphate (R05627, EC 3.6.1.27). Catalysed by undecaprenyl-diphosphatase: bacA (SFV_3097); undecaprenyl-diphosphatase: ybjG (SFV_0826).
* UDP-N-acetyl-D-glucosamine + di-trans,poly-cis-Undecaprenyl phosphate => N-Acetyl-alpha-D-glucosaminyl-diphospho-ditrans,octacis-undecaprenol. UDP-N-acetyl-D-glucosamine + di-trans,poly-cis-Undecaprenyl phosphate <=> N-Acetyl-alpha-D-glucosaminyl-diphospho-ditrans,octacis-undecaprenol + UMP (R12859, EC 2.7.8.33). Catalysed by UDP-GlcNAc:undecaprenyl-phosphate/decaprenyl-phosphate GlcNAc-1-phosphate transferase: rfe (SFV_3720).
